Starch and sucrose metabolism in Synechococcus elongatus (strain PCC 7942)
Subsystem of Path2Models BMID000000140884, a genome-scale metabolic model of Synechococcus elongatus (strain PCC 7942). It holds 19 reactions and 18 genes.
The model assigns no subsystems; reactions are grouped by the KEGG pathway of their KEGG reaction, so a group may be only a fragment of its pathway. Arrows are two-way because the pipeline did not curate directions.

1. cellobiose glucohydrolase (MNXR14507_i), EC 3.2.1.21
   H2O + cellobiose <-> 2 beta-D-glucose  (intracellular)
   Genes: Synpcc7942_0354
   KEGG R00026

2. 1,4-beta-D-Glucan glucohydrolase (MNXR35780_i), EC 3.2.1.21
   H2O + Cellulose <-> beta-D-glucose + Cellulose  (intracellular)
   Genes: Synpcc7942_0354
   KEGG R02887, R06077

3. UDP-glucose:glycogen 4-alpha-D-glucosyltransferase (MNXR59419_i), EC 2.4.1.12
   UDP + Cellulose <-> UDP-D-glucose(2-) + Cellulose  (intracellular)
   Genes: Synpcc7942_0466 or Synpcc7942_1398 or Synpcc7942_2151
   KEGG R02889, R06023

4. UDP-glucose:NAD+ 6-oxidoreductase (MNXR24865_i), EC 1.1.1.22
   H2O + UDP-D-glucose(2-) + 2 NAD(+) <-> 3 H(+) + 2 NADH(2-) + UDP-alpha-D-glucuronate(3-)  (intracellular)
   Genes: Synpcc7942_0973
   KEGG R00286

5. UDP-glucose:D-fructose-6-phosphate 2-alpha-D-glucosyltransferase (MNXR56359_i), EC 2.4.1.14
   H(+) + sucrose 6(F)-phosphate(2-) + UDP <-> UDP-D-glucose(2-) + beta-D-fructofuranose 6-phosphate(2-)  (intracellular)
   Genes: Synpcc7942_0808
   KEGG R00766, R06073

6. alpha-D-Glucose 6-phosphate ketol-isomerase (MNXR35757_i), EC 5.3.1.9
   beta-D-fructofuranose 6-phosphate(2-) <-> alpha-D-glucose 6-phosphate(2-)  (intracellular)
   Genes: Synpcc7942_2029
   KEGG R02740

7. alpha-D-Glucose 1-phosphate 1,6-phosphomutase (MNXR34277_i), EC 5.4.2.10, 5.4.2.2, 5.4.2.5, 5.4.2.6, 5.4.2.8
   alpha-D-glucose 6-phosphate(2-) <-> alpha-D-glucose 1-phosphate(2-)  (intracellular)
   Genes: Synpcc7942_0156
   KEGG R00959

8. CTP:alpha-D-glucose-1-phosphate cytidylyltransferase (MNXR33817_i), EC 2.7.7.33
   H(+) + diphosphate(3-) + CDP-D-glucose(2-) <-> H(+) + CTP(3-) + alpha-D-glucose 1-phosphate(2-)  (intracellular)
   Genes: Synpcc7942_0062
   KEGG R00956

9. ATP:alpha-D-glucose-1-phosphate adenylyltransferase (MNXR33815_i), EC 2.7.7.27
   H(+) + ATP + alpha-D-glucose 1-phosphate(2-) <-> diphosphate(3-) + ADP-D-glucose  (intracellular)
   Genes: Synpcc7942_0603
   KEGG R00948

10. ADP-glucose:1,4-alpha-D-glucan 4-alpha-D-glucosyltransferase (MNXR59368_i), EC 2.4.1.21
   linear maltodextrin + ADP <-> ADP-D-glucose + linear maltodextrin  (intracellular)
   Genes: Synpcc7942_2518
   KEGG R02421, R06049

11. 1,4-alpha-D-Glucan:1,4-alpha-D-glucan 6-alpha-D-(1,4-alpha-D-glucano)-transferase (MNXR59322_i), EC 2.4.1.18
   linear maltodextrin <-> starch  (intracellular)
   Genes: Synpcc7942_1085
   KEGG R02110, R06186

12. 1,4-alpha-D-Glucan:orthophosphate alpha-D-glucosyltransferase (MNXR59323_i), EC 2.4.1.1
   linear maltodextrin + alpha-D-glucose 1-phosphate(2-) <-> starch + phosphate  (intracellular)
   Genes: Synpcc7942_0244
   KEGG R02111, R06185

13. R09995 (MNXR61295_i)
   alpha,alpha-trehalose <-> starch  (intracellular)
   Genes: Synpcc7942_0086
   KEGG R09995

14. 1,4-alpha-D-Glucan:1,4-alpha-D-glucan 4-alpha-D-glycosyltransferase (MNXR59801_i), EC 2.4.1.25
   maltose <-> D-glucopyranose + linear maltodextrin  (intracellular)
   Genes: Synpcc7942_1019
   KEGG R05196, R06069

15. ATP:alpha-D-glucose 6-phosphotransferase (MNXR14890_i), EC 2.7.1.1, 2.7.1.2
   H(+) + alpha-D-glucose 6-phosphate(2-) + ADP <-> ATP + alpha-D-glucose  (intracellular)
   Genes: Synpcc7942_0221 or Synpcc7942_2111
   KEGG R01786

16. D-Glucoside glucohydrolase (MNXR59493_i), EC 3.2.1.21
   H2O + D-glucoside <-> a primary alcohol + alpha-D-glucose  (intracellular)
   Genes: Synpcc7942_0354
   KEGG R03527

17. maltose glucohydrolase (MNXR14508_i), EC 3.2.1.20
   maltose + H2O <-> 2 alpha-D-glucose  (intracellular)
   Genes: Synpcc7942_1019
   KEGG R00028, R06084

18. alpha-D-Glucose 6-phosphate phosphohydrolase (MNXR14892_i), EC 3.1.3.9
   H2O + alpha-D-glucose 6-phosphate(2-) <-> phosphate + alpha-D-glucose  (intracellular)
   Genes: Synpcc7942_0221 or Synpcc7942_2111
   KEGG R01788

19. ATP:D-fructose 6-phosphotransferase (MNXR35952_i), EC 2.7.1.1, 2.7.1.4
   H(+) + ADP + beta-D-fructofuranose 6-phosphate(2-) <-> beta-D-fructofuranose + ATP  (intracellular)
   Genes: Synpcc7942_0116
   KEGG R00760, R00867

Genes: Synpcc7942_2029, Synpcc7942_0156, Synpcc7942_0221, Synpcc7942_2111, Synpcc7942_0973, Synpcc7942_0116, Synpcc7942_0354, Synpcc7942_0466, Synpcc7942_1398, Synpcc7942_2151, Synpcc7942_0808, Synpcc7942_0062, Synpcc7942_0603, Synpcc7942_1085, Synpcc7942_0244, Synpcc7942_1019, Synpcc7942_2518, Synpcc7942_0086